Organism: Bos taurus
Category: Metabolic
Propagated by homology from PW038538

Reactions among these elements:
1. Dihydroxyacetone phosphate + NADH => Glycerol 3-phosphate + NAD; catalysed by Glycerol-3-phosphate dehydrogenase [NAD(+)], cytoplasmic (GPD1)
2. Octanoyl-CoA + Glycerol 3-phosphate => Coenzyme A + LysoPA(8:0/0:0); catalysed by Glycerol-3-phosphate acyltransferase (GNPAT)
3. LysoPA(8:0/0:0) + Isohexadecanoyl-CoA => Coenzyme A + PA(8:0/i-16:0); catalysed by 1-Acyl-sn-glycerol-3-phosphate acyltransferase (AGPAT1)
4. PA(8:0/i-16:0) + Water => DG(8:0/i-16:0/0:0) + Phosphate; catalysed by Phosphatidate phosphatase
5. DG(8:0/i-16:0/0:0) + Tridecanoyl-CoA => TG(8:0/i-16:0/13:0) + Coenzyme A; catalysed by Diacylglycerol O-acyltransferase

Proteins:
Glycerol-3-phosphate dehydrogenase [NAD(+)], cytoplasmic (GPD1, Q5EA88)

Metabolites:
Coenzyme A; DG(8:0/i-16:0/0:0); Dihydroxyacetone phosphate; Glycerol 3-phosphate; Hydrogen Ion; Isohexadecanoyl-CoA; LysoPA(8:0/0:0); NAD; NADH; Octanoyl-CoA; PA(8:0/i-16:0); Phosphate; TG(8:0/i-16:0/13:0); Tridecanoyl-CoA; Water

Description:
A triglyceride (TG, triacylglycerol, TAG, or triacylglyceride) is an ester derived from glycerol and three fatty acids. Triglycerides are the main constituents of body fat in humans and other animals, as well as vegetable fat. They are also present in the blood to enable the bidirectional transference of adipose fat and blood glucose from the liver, and are a major component of human skin oils. (Wikipedia) De novo biosynthesis of triglycerides is also known as the phosphatidic acid pathway, and it is mainly associated with the liver and adipose tissue. All membrane-localized enzymes are coloured dark green in the image. First, dihydroxyacetone phosphate (or glycerone phosphate) from glycolysis is used by the cytosolic enzyme glycerol-3-phosphate dehydrogenase [NAD(+)] to synthesize sn-glycerol 3-phosphate. Second, the mitochondrial outer membrane enzyme glycerol-3-phosphate acyltransferase esterifies an acyl-group to the sn-1 position of sn-glycerol 3-phosphate to form 1-acyl-sn-glycerol 3-phosphate (lysophosphatidic acid or LPA). The next three steps are localized to the endoplasmic reticulum membrane. The enzyme 1-acyl-sn-glycerol-3-phosphate acyltransferase converts LPA into phosphatidic acid (1,2-diacyl-sn-glycerol 3-phosphate) by esterifying an acyl-group to the sn-2 position of the glycerol backbone. Next, magnesium-dependent phosphatidate phosphatase catalyzes the conversion of phosphatidic acid into diacylglycerol. Last, the enzyme diacylglycerol O-acyltransferase synthesizes triacylglycerol from diacylglycerol and a fatty acyl-CoA.

Pathway: De Novo Triacylglycerol Biosynthesis TG(8:0/i-16:0/13:0) (PW163921)